NT5001 (franciscozorrilla/melanie_screen_GEMs): Fatty acid synthesis
Organism: an organism or community that the file does not name
13 reactions and 6 genes.
The model file names no subsystems; reactions are grouped by the subsystem or pathway that their identifiers have in BiGG, VMH, KEGG or MetaCyc, so a group may be only a fragment of its pathway.

1. Fatty acid biosynthesis (n-C10:0)
   Acetoacetyl-ACP + 11 H+ + 3 Malonyl-[acyl-carrier protein] + 8 Nicotinamide adenine dinucleotide phosphate - reduced → 3 Acyl carrier protein + 3 CO2 + Decanoyl-ACP (n-C10:0ACP) + 4 H2O + 8 Nicotinamide adenine dinucleotide phosphate  (cytosol)
   Genes: (NZ_AP025240_1_1113 and NZ_AP025240_1_2791) or (NZ_AP025240_1_1113 and NZ_AP025240_1_2791 and NZ_AP025240_1_438)

2. Fatty acid biosynthesis (n-C12:0)
   Decanoyl-ACP (n-C10:0ACP) + 3 H+ + Malonyl-[acyl-carrier protein] + 2 Nicotinamide adenine dinucleotide phosphate - reduced → Acyl carrier protein + CO2 + Dodecanoyl-ACP (n-C12:0ACP) + H2O + 2 Nicotinamide adenine dinucleotide phosphate  (cytosol)
   Genes: (NZ_AP025240_1_1113 and NZ_AP025240_1_2791) or (NZ_AP025240_1_1113 and NZ_AP025240_1_2791 and NZ_AP025240_1_438)

3. Fatty acid biosynthesis (n-C14:0)
   Dodecanoyl-ACP (n-C12:0ACP) + 3 H+ + Malonyl-[acyl-carrier protein] + 2 Nicotinamide adenine dinucleotide phosphate - reduced → Acyl carrier protein + CO2 + H2O + Myristoyl-ACP (n-C14:0ACP) + 2 Nicotinamide adenine dinucleotide phosphate  (cytosol)
   Genes: (NZ_AP025240_1_1113 and NZ_AP025240_1_2791) or (NZ_AP025240_1_1113 and NZ_AP025240_1_2791 and NZ_AP025240_1_438)

4. Fatty acid biosynthesis (n-C16:0)
   3 H+ + Malonyl-[acyl-carrier protein] + Myristoyl-ACP (n-C14:0ACP) + 2 Nicotinamide adenine dinucleotide phosphate - reduced → Acyl carrier protein + CO2 + H2O + 2 Nicotinamide adenine dinucleotide phosphate + Palmitoyl-ACP (n-C16:0ACP)  (cytosol)
   Genes: (NZ_AP025240_1_1113 and NZ_AP025240_1_2791) or (NZ_AP025240_1_1113 and NZ_AP025240_1_2791 and NZ_AP025240_1_438)

5. Fatty acid biosynthesis (n-C18:0)
   3 H+ + Malonyl-[acyl-carrier protein] + 2 Nicotinamide adenine dinucleotide phosphate - reduced + Palmitoyl-ACP (n-C16:0ACP) → Acyl carrier protein + CO2 + H2O + 2 Nicotinamide adenine dinucleotide phosphate + Octadecanoyl-ACP (n-C18:0ACP)  (cytosol)
   Genes: (NZ_AP025240_1_1113 and NZ_AP025240_1_2791) or (NZ_AP025240_1_1113 and NZ_AP025240_1_2791 and NZ_AP025240_1_438)

6. Fatty acid biosynthesis (n-C18:1)
   2 H+ + Malonyl-[acyl-carrier protein] + Nicotinamide adenine dinucleotide phosphate - reduced + Palmitoyl-ACP (n-C16:0ACP) → Acyl carrier protein + CO2 + H2O + Nicotinamide adenine dinucleotide phosphate + Cis-octadec-11-enoyl-[acyl-carrier protein] (n-C18:1)  (cytosol)
   Genes: (NZ_AP025240_1_1113 and NZ_AP025240_1_2791) or (NZ_AP025240_1_1113 and NZ_AP025240_1_2791 and NZ_AP025240_1_438)

7. KAS HP2
   2 H+ + Malonyl-[acyl-carrier protein] + Nicotinamide adenine dinucleotide phosphate - reduced + Palmitoyl-ACP (n-C16:0ACP) → (R)-3-Hydroxyoctadecanoyl-[acyl-carrier protein] + Acyl carrier protein + CO2 + Nicotinamide adenine dinucleotide phosphate  (cytosol)
   Genes: (NZ_AP025240_1_1113 and NZ_AP025240_1_2791) or (NZ_AP025240_1_1113 and NZ_AP025240_1_2791 and NZ_AP025240_1_438)

8. Fatty acid biosynthesis (n-C16:1)
   2 H+ + Malonyl-[acyl-carrier protein] + Myristoyl-ACP (n-C14:0ACP) + Nicotinamide adenine dinucleotide phosphate - reduced → Acyl carrier protein + CO2 + H2O + Cis-hexadec-9-enoyl-[acyl-carrier protein] (n-C16:1) + Nicotinamide adenine dinucleotide phosphate  (cytosol)
   Genes: (NZ_AP025240_1_1113 and NZ_AP025240_1_2791) or (NZ_AP025240_1_1113 and NZ_AP025240_1_2791 and NZ_AP025240_1_438)

9. KAS HP
   2 H+ + Malonyl-[acyl-carrier protein] + Myristoyl-ACP (n-C14:0ACP) + Nicotinamide adenine dinucleotide phosphate - reduced → R-3-hydroxypalmitoyl-[acyl-carrier protein] + Acyl carrier protein + CO2 + Nicotinamide adenine dinucleotide phosphate  (cytosol)
   Genes: (NZ_AP025240_1_1113 and NZ_AP025240_1_2791) or (NZ_AP025240_1_1113 and NZ_AP025240_1_2791 and NZ_AP025240_1_438)

10. Fatty acid biosynthesis (n-C14:1)
   Dodecanoyl-ACP (n-C12:0ACP) + 2 H+ + Malonyl-[acyl-carrier protein] + Nicotinamide adenine dinucleotide phosphate - reduced → Acyl carrier protein + CO2 + H2O + Nicotinamide adenine dinucleotide phosphate + Cis-tetradec-7-enoyl-[acyl-carrier protein] (n-C14:1)  (cytosol)
   Genes: (NZ_AP025240_1_1113 and NZ_AP025240_1_2791) or (NZ_AP025240_1_1113 and NZ_AP025240_1_2791 and NZ_AP025240_1_438)

11. B-ketoacyl synthetase (octadecanoate), EC 2.3.1.41
   Acetyl-CoA + 23 H+ + 8 Malonyl-CoA + 16 Nicotinamide adenine dinucleotide phosphate - reduced → 8 CO2 + 9 Coenzyme A + 7 H2O + 16 Nicotinamide adenine dinucleotide phosphate + Octadecanoate (n-C18:0)  (cytosol)
   Genes: NZ_AP025240_1_1148 or (NZ_AP025240_1_1148 and NZ_AP025240_1_3964 and NZ_AP025240_1_438) or (NZ_AP025240_1_1148 and NZ_AP025240_1_3964 and NZ_AP025240_1_438 and NZ_AP025240_1_504)

12. B-ketoacyl synthetase (n-C18:1)
   Acetyl-CoA + 22 H+ + 8 Malonyl-CoA + 15 Nicotinamide adenine dinucleotide phosphate - reduced → 8 CO2 + 9 Coenzyme A + 7 H2O + 15 Nicotinamide adenine dinucleotide phosphate + Octadecenoate (n-C18:1)  (cytosol)
   Genes: NZ_AP025240_1_1148 or (NZ_AP025240_1_1148 and NZ_AP025240_1_3964 and NZ_AP025240_1_438) or (NZ_AP025240_1_1148 and NZ_AP025240_1_3964 and NZ_AP025240_1_438 and NZ_AP025240_1_504)

13. B-ketoacyl synthetase (n-C16:1)
   Acetyl-CoA + 19 H+ + 7 Malonyl-CoA + 13 Nicotinamide adenine dinucleotide phosphate - reduced → 7 CO2 + 8 Coenzyme A + 6 H2O + Hexadecenoate (n-C16:1) + 13 Nicotinamide adenine dinucleotide phosphate  (cytosol)
   Genes: NZ_AP025240_1_1148 or (NZ_AP025240_1_1148 and NZ_AP025240_1_3964 and NZ_AP025240_1_438) or (NZ_AP025240_1_1148 and NZ_AP025240_1_3964 and NZ_AP025240_1_438 and NZ_AP025240_1_504)